Pathway: Nitrogen metabolism - Streptomyces sp. TN58
KEGG pathway sttn00910
Organism: Streptomyces sp. TN58 (Prokaryotes > Bacteria > Actinomycetota > Streptomyces)
Projected from a reference pathway through KEGG orthologs, so not all of it need apply to this organism.
Class: Metabolism > Energy metabolism

The biological process of the nitrogen cycle is a complex interplay among different microorganisms catalyzing different reactions, where nitrogen is found in various oxidation states ranging from +5 in nitrate to -3 in ammonia. The core nitrogen cycle involves four reduction pathways and two oxidation pathways. Nitrogen fixation is the process of reducing atmospheric molecular nitrogen to ammonia, a biologically useful reduced form incorporated into amino acids and other vital compounds. The ability of fixing atmospheric nitrogen by the nitrogenase enzyme complex is present in restricted prokaryotes (diazotrophs). The other reduction pathways are assimilatory nitrate reduction and dissimilatory nitrate reduction both for conversion to ammonia, and denitrification. Denitrification is a respiration in which nitrate or nitrite is reduced as a terminal electron acceptor under low oxygen or anoxic conditions, producing gaseous nitrogen compounds (N2, NO and N2O) to the atmosphere. The two oxidation pathways are nitrification and anaerobic ammonium oxidation (anammox). Nitrification is the oxidation of ammonia (NH3) with oxygen into nitrite followed by the oxidation of nitrite into nitrate. The first step is performed by ammonia-oxidizing microorganisms (e.g., Nitrosomonas and Nitrosococcus) and the second step by nitrite-oxidizing microorganisms (e.g., Nitrobacter). Anammox is a biochemical process of oxidizing ammonium (NH4+) into dinitrogen gas (N2) using nitrite as an electron acceptor. It occurs in the anammoxosome, a membrane bound compartment inside the cytoplasm, of anammox bacteria (e.g., Planctomycetes).

Assimilatory nitrate reduction, nitrate => ammonia (module M00531, partly present)
1) Nitrate <=> Nitrite. Nitrite + Acceptor + H2O <=> Nitrate + Reduced acceptor (R00798, EC 1.7.99.-). Catalysed by assimilatory nitrate reductase electron transfer subunit: BSL84_10930; assimilatory nitrate reductase catalytic subunit: BSL84_10865.
2) Nitrite => Ammonia. Ammonia + 3 NAD+ + 2 H2O <=> Nitrite + 3 NADH + 3 H+ (R00787, EC 1.7.1.15). Catalysed by nitrite reductase (NADH) large subunit: BSL84_10935; nitrite reductase (NADH) small subunit: BSL84_10940.

Further reactions
- Ammonia => L-Glutamine. ATP + L-Glutamate + Ammonia <=> ADP + Orthophosphate + L-Glutamine (R00253, EC 6.3.1.2). Catalysed by glutamine synthetase: BSL84_06885, BSL84_09645, BSL84_09740, BSL84_09975.
- L-Glutamate <=> Ammonia. L-Glutamate + NAD+ + H2O <=> 2-Oxoglutarate + Ammonia + NADH + H+ (R00243, EC 1.4.1.2). Catalysed by glutamate dehydrogenase: BSL84_12815.
- L-Glutamate <=> Ammonia. L-Glutamate + NADP+ + H2O <=> 2-Oxoglutarate + Ammonia + NADPH + H+ (R00248, EC 1.4.1.13, 1.4.1.4). Catalysed by glutamate dehydrogenase (NADP+): BSL84_04440; glutamate synthase (NADPH) large chain: BSL84_08835; glutamate synthase (NADPH) small chain: gltD (BSL84_08830), gltD (BSL84_33055).
- L-Glutamine => L-Glutamate. 2 L-Glutamate + NADP+ <=> L-Glutamine + 2-Oxoglutarate + NADPH + H+ (R00114, EC 1.4.1.13). Catalysed by glutamate synthase (NADPH) large chain: BSL84_08835; glutamate synthase (NADPH) small chain: gltD.
- CO2 => HCO3-. HCO3- + H+ <=> CO2 + H2O (R10092, EC 4.2.1.1). Catalysed by carbonic anhydrase: BSL84_09155, BSL84_16565, BSL84_28770, BSL84_29785, BSL84_30545.
- 2-Nitropropane => Nitrite. Ethylnitronate + Oxygen + Reduced FMN <=> Acetaldehyde + Nitrite + FMN + H2O (R00025, EC 1.13.12.16). Catalysed by nitronate monooxygenase: BSL84_11115.

Other genes on the map
- BSL84_12695: MFS transporter [K02575]
